# Biosynthesis of secondary metabolites - Enterobacter sp. 638 (part 2 of 3)
KEGG pathway ent01110
Organism: Enterobacter sp. 638 (Prokaryotes > Bacteria > Enterobacteria > Enterobacter)
Genes are placed on KEGG's reference pathway by orthology. The organism may not use every step.

Pantothenate biosynthesis, valine/L-aspartate => pantothenate (module M00119, complete in this genome)
4) New starting compound: L-Aspartate <=> beta-Alanine. L-Aspartate <=> beta-Alanine + CO2 (R00489, EC 4.1.1.11). Catalysed by aspartate 1-decarboxylase: Ent638_0679.
5) (R)-Pantoate + beta-Alanine <=> Pantothenate. ATP + (R)-Pantoate + beta-Alanine <=> AMP + Diphosphate + Pantothenate (R02473, EC 6.3.2.1). Catalysed by pantoate--beta-alanine ligase: Ent638_0680.

Leucine biosynthesis, 2-oxoisovalerate => 2-oxoisocaproate (module M00432, complete in this genome)
1) 3-Methyl-2-oxobutanoic acid + Acetyl-CoA <=> alpha-Isopropylmalate. alpha-Isopropylmalate + CoA <=> Acetyl-CoA + 3-Methyl-2-oxobutanoic acid + H2O (R01213, EC 2.3.3.13). Catalysed by 2-isopropylmalate synthase: Ent638_0622, Ent638_3165.
2) alpha-Isopropylmalate <=> (2R,3S)-3-Isopropylmalate. alpha-Isopropylmalate <=> 2-Isopropylmaleate + H2O (R03968, EC 4.2.1.33). Catalysed by 3-isopropylmalate/(R)-2-methylmalate dehydratase large subunit: Ent638_0620; 3-isopropylmalate/(R)-2-methylmalate dehydratase small subunit: Ent638_0619. Then: (2R,3S)-3-Isopropylmalate <=> 2-Isopropylmaleate + H2O (R04001, EC 4.2.1.33). Catalysed by 3-isopropylmalate/(R)-2-methylmalate dehydratase large subunit: Ent638_0620; 3-isopropylmalate/(R)-2-methylmalate dehydratase small subunit: Ent638_0619.
3) (2R,3S)-3-Isopropylmalate => 4-Methyl-2-oxopentanoate. (2R,3S)-3-Isopropylmalate + NAD+ <=> (2S)-2-Isopropyl-3-oxosuccinate + NADH + H+ (R04426, EC 1.1.1.85). Catalysed by 3-isopropylmalate dehydrogenase: Ent638_0621. Then: 4-Methyl-2-oxopentanoate + CO2 <=> (2S)-2-Isopropyl-3-oxosuccinate (R01652). Non-enzymatic.

Phenylalanine biosynthesis, chorismate => phenylpyruvate => phenylalanine (module M00024, complete in this genome)
1) Chorismate <=> Prephenate (R01715, EC 5.4.99.5). Catalysed by chorismate mutase: Ent638_1896; chorismate mutase / prephenate dehydratase: Ent638_3077; chorismate mutase / prephenate dehydrogenase: Ent638_3079.
2) Prephenate <=> Phenylpyruvate. Prephenate <=> Phenylpyruvate + H2O + CO2 (R01373, EC 4.2.1.51). Catalysed by chorismate mutase / prephenate dehydratase: Ent638_3077.
3) Phenylpyruvate <=> L-Phenylalanine. L-Phenylalanine + 2-Oxoglutarate <=> Phenylpyruvate + L-Glutamate (R00694, EC 2.6.1.1, 2.6.1.57, 2.6.1.9). Catalysed by aspartate aminotransferase: Ent638_1447; histidinol-phosphate aminotransferase: Ent638_2633; aromatic-amino-acid transaminase: Ent638_0258.

Cysteine biosynthesis, serine => cysteine (module M00021, complete in this genome)
1) L-Serine <=> O-Acetyl-L-serine. L-Serine + Acetyl-CoA <=> O-Acetyl-L-serine + CoA (R00586, EC 2.3.1.30). Catalysed by serine O-acetyltransferase: Ent638_0128.
2) O-Acetyl-L-serine + Hydrogen sulfide <=> L-Cysteine. O-Acetyl-L-serine + Hydrogen sulfide <=> L-Cysteine + Acetate (R00897, EC 2.5.1.47). Catalysed by cysteine synthase: Ent638_0914, Ent638_2942.

C10-C20 isoprenoid biosynthesis, bacteria (module M00364, complete in this genome)
1) Dimethylallyl diphosphate + Isopentenyl diphosphate <=> Geranyl diphosphate. Dimethylallyl diphosphate + Isopentenyl diphosphate <=> Diphosphate + Geranyl diphosphate (R01658, EC 2.5.1.1). Catalysed by farnesyl diphosphate synthase: Ent638_0888.
2) Geranyl diphosphate + Isopentenyl diphosphate <=> trans,trans-Farnesyl diphosphate. Geranyl diphosphate + Isopentenyl diphosphate <=> Diphosphate + trans,trans-Farnesyl diphosphate (R02003, EC 2.5.1.10). Catalysed by farnesyl diphosphate synthase: Ent638_0888.
3) trans,trans-Farnesyl diphosphate + Isopentenyl diphosphate <=> Geranylgeranyl diphosphate. Reaction R02061. No gene is listed for this step.

Lysine biosynthesis, DAP aminotransferase pathway, aspartate => lysine (module M00527, partly present)
1) L-Aspartate <=> 4-Phospho-L-aspartate. Reaction R00480 (Ent638_0229, Ent638_0564, Ent638_4034), as in step 1 of module M00018.
2) 4-Phospho-L-aspartate <=> L-Aspartate 4-semialdehyde. Reaction R02291 (Ent638_3841), as in step 2 of module M00018.
3) L-Aspartate 4-semialdehyde <=> (2S,4S)-4-Hydroxy-2,3,4,5-tetrahydrodipicolinate. L-Aspartate 4-semialdehyde + Pyruvate <=> (2S,4S)-4-Hydroxy-2,3,4,5-tetrahydrodipicolinate + H2O (R10147, EC 4.3.3.7). Catalysed by 4-hydroxy-tetrahydrodipicolinate synthase: Ent638_2974.
4) (2S,4S)-4-Hydroxy-2,3,4,5-tetrahydrodipicolinate <=> 2,3,4,5-Tetrahydrodipicolinate. 2,3,4,5-Tetrahydrodipicolinate + NAD+ + H2O <=> (2S,4S)-4-Hydroxy-2,3,4,5-tetrahydrodipicolinate + NADH + H+ (R04198, EC 1.17.1.8). Catalysed by 4-hydroxy-tetrahydrodipicolinate reductase: Ent638_0590. Alternatively: 2,3,4,5-Tetrahydrodipicolinate + NADP+ + H2O <=> (2S,4S)-4-Hydroxy-2,3,4,5-tetrahydrodipicolinate + NADPH + H+ (R04199, EC 1.17.1.8). Catalysed by 4-hydroxy-tetrahydrodipicolinate reductase: Ent638_0590.
5) 2,3,4,5-Tetrahydrodipicolinate <=> LL-2,6-Diaminoheptanedioate. Reaction R07613. No gene is listed for this step.
6) LL-2,6-Diaminoheptanedioate <=> meso-2,6-Diaminoheptanedioate (R02735, EC 5.1.1.7). Catalysed by diaminopimelate epimerase: Ent638_3983.
7) meso-2,6-Diaminoheptanedioate <=> L-Lysine. meso-2,6-Diaminoheptanedioate <=> L-Lysine + CO2 (R00451, EC 4.1.1.20). Catalysed by diaminopimelate decarboxylase: Ent638_3284.

Ornithine-ammonia cycle (module M00978, partly present)
1) Ammonia <=> L-Glutamine. ATP + L-Glutamate + Ammonia <=> ADP + Orthophosphate + L-Glutamine (R00253, EC 6.3.1.2). Catalysed by glutamine synthetase: Ent638_4096.
2) L-Glutamine <=> Carbamoyl phosphate. 2 ATP + L-Glutamine + HCO3- + H2O <=> 2 ADP + Orthophosphate + L-Glutamate + Carbamoyl phosphate (R00575, EC 6.3.5.5). Catalysed by carbamoyl-phosphate synthase large subunit: Ent638_0592; carbamoyl-phosphate synthase small subunit: Ent638_0591.
3) Carbamoyl phosphate <=> L-Citrulline. Carbamoyl phosphate + L-Ornithine <=> Orthophosphate + L-Citrulline (R01398, EC 2.1.3.3). Catalysed by ornithine carbamoyltransferase: Ent638_0450, Ent638_0459.
4) L-Citrulline <=> N-(L-Arginino)succinate. ATP + L-Citrulline + L-Aspartate <=> AMP + Diphosphate + N-(L-Arginino)succinate (R01954, EC 6.3.4.5). Catalysed by argininosuccinate synthase: Ent638_3608.
5) N-(L-Arginino)succinate <=> L-Arginine. N-(L-Arginino)succinate <=> Fumarate + L-Arginine (R01086, EC 4.3.2.1). Catalysed by argininosuccinate lyase: Ent638_4026.
6) L-Arginine <=> CO2 + Ammonia. Reaction R13308. No gene is listed for this step.

Trehalose biosynthesis, D-glucose-1P => trehalose (module M00565, partly present)
1) D-Glucose 1-phosphate <=> ADP-glucose. ATP + D-Glucose 1-phosphate <=> Diphosphate + ADP-glucose (R00948, EC 2.7.7.27). Catalysed by glucose-1-phosphate adenylyltransferase: Ent638_3838.
2) ADP-glucose <=> Amylose. ADP-glucose + Amylose <=> ADP + Amylose (R02421, EC 2.4.1.21). Catalysed by starch synthase: Ent638_3837.
3) Amylose <=> Starch (R02110, EC 2.4.1.18). Catalysed by 1,4-alpha-glucan branching enzyme: Ent638_3840.
4) Starch <=> Maltodextrin. Reaction R11261. No gene is listed for this step.
5) Maltodextrin <=> 1-alpha-D-[(1->4)-alpha-D-Glucosyl](n-1)-alpha-D-glucopyranoside. Reaction R01824. No gene is listed for this step.
6) 1-alpha-D-[(1->4)-alpha-D-Glucosyl](n-1)-alpha-D-glucopyranoside <=> alpha,alpha-Trehalose. Reaction R11256. No gene is listed for this step.

dTDP-L-Rha biosynthesis, Glc-1P => dTDP-L-Rha (module M00793, partly present)
1) D-Glucose 1-phosphate <=> dTDP-glucose. dTTP + D-Glucose 1-phosphate <=> Diphosphate + dTDP-glucose (R02328, EC 2.7.7.24). Catalysed by glucose-1-phosphate thymidylyltransferase: Ent638_2652.
2) dTDP-glucose <=> dTDP-4-oxo-6-deoxy-D-glucose. dTDP-glucose <=> dTDP-4-oxo-6-deoxy-D-glucose + H2O (R06513, EC 4.2.1.46). Catalysed by dTDP-glucose 4,6-dehydratase: Ent638_2653.
3) dTDP-4-oxo-6-deoxy-D-glucose <=> dTDP-4-dehydro-beta-L-rhamnose (R06514, EC 5.1.3.13). Catalysed by dTDP-4-dehydrorhamnose 3,5-epimerase: Ent638_2651.
4) dTDP-4-dehydro-beta-L-rhamnose <=> dTDP-L-rhamnose. Reaction R02777. No gene is listed for this step.

Further reactions
3-Oxo-OPC8-CoA <=> OPC6-CoA. OPC6-CoA + Acetyl-CoA <=> CoA + 3-Oxo-OPC8-CoA (R07891, EC 2.3.1.16). Catalysed by acetyl-CoA acyltransferase: Ent638_2882, Ent638_3950.
3-Oxo-OPC6-CoA <=> OPC4-CoA. OPC4-CoA + Acetyl-CoA <=> CoA + 3-Oxo-OPC6-CoA (R07895, EC 2.3.1.16). Catalysed by acetyl-CoA acyltransferase: Ent638_2882, Ent638_3950.
3-Oxo-OPC4-CoA <=> (+)-7-Isojasmonic acid CoA. (+)-7-Isojasmonic acid CoA + Acetyl-CoA <=> CoA + 3-Oxo-OPC4-CoA (R07899, EC 2.3.1.16). Catalysed by acetyl-CoA acyltransferase: Ent638_2882, Ent638_3950.
Acetyl-CoA <=> Acetoacetyl-CoA. 2 Acetyl-CoA <=> CoA + Acetoacetyl-CoA (R00238, EC 2.3.1.16, 2.3.1.9). Catalysed by acetyl-CoA C-acetyltransferase: Ent638_3299; acetyl-CoA acyltransferase: Ent638_2882, Ent638_3950.
trans-Anhydromevalonate 5-phosphate <=> Isopentenyl phosphate. trans-Anhydromevalonate 5-phosphate <=> Isopentenyl phosphate + CO2 (R12895, EC 4.1.1.126). Catalysed by flavin prenyltransferase: Ent638_2860.
2-Phosphoglycolate <=> Glycolate. 2-Phosphoglycolate + H2O <=> Glycolate + Orthophosphate (R01334, EC 3.1.3.18). Catalysed by phosphoglycolate phosphatase: Ent638_3798.
Hydrogen peroxide <=> Oxygen. 2 Hydrogen peroxide <=> Oxygen + 2 H2O (R00009, EC 1.11.1.6). Catalysed by catalase: Ent638_1712.
Glyoxylate + L-Glutamate <=> 2-Oxoglutarate + Glycine. Glycine + 2-Oxoglutarate <=> Glyoxylate + L-Glutamate (R00372, EC 2.6.1.-). Catalysed by 2-aminoadipate transaminase: Ent638_3125.
Glycine <=> L-Serine. 5,10-Methylenetetrahydrofolate + Glycine + H2O <=> Tetrahydrofolate + L-Serine (R00945, EC 2.1.2.1). Catalysed by glycine hydroxymethyltransferase: Ent638_3036.
Hydroxypyruvate <=> D-Glycerate. D-Glycerate + NAD+ <=> Hydroxypyruvate + NADH + H+ (R01388, EC 1.1.1.81). Catalysed by glyoxylate/hydroxypyruvate/2-ketogluconate reductase: Ent638_0167; glyoxylate/hydroxypyruvate reductase: Ent638_1549.
Hydroxypyruvate <=> D-Glycerate. D-Glycerate + NADP+ <=> Hydroxypyruvate + NADPH + H+ (R01392, EC 1.1.1.79, 1.1.1.81). Catalysed by glyoxylate/hydroxypyruvate/2-ketogluconate reductase: Ent638_0167; glyoxylate/hydroxypyruvate reductase: Ent638_1549.
Glycine <=> Ammonia. Glycine + Tetrahydrofolate + NAD+ <=> 5,10-Methylenetetrahydrofolate + Ammonia + CO2 + NADH + H+ (R01221, EC 1.4.1.27). Catalysed by glycine cleavage system P protein (glycine dehydrogenase): Ent638_3322; dihydrolipoyl dehydrogenase: Ent638_0662; glycine cleavage system T protein (aminomethyltransferase): Ent638_3324; glycine cleavage system H protein: Ent638_3323.
D-Fructose 6-phosphate <=> D-Mannose 6-phosphate. D-Mannose 6-phosphate <=> D-Fructose 6-phosphate (R00772, EC 5.3.1.8). Catalysed by mannose-6-phosphate isomerase: Ent638_1830.
D-Mannose 6-phosphate <=> D-Mannose 1-phosphate (R01818, EC 5.4.2.8). Catalysed by phosphomannomutase: Ent638_2643, Ent638_2662.
D-Mannose 1-phosphate <=> GDP-mannose. GTP + D-Mannose 1-phosphate <=> Diphosphate + GDP-mannose (R00885, EC 2.7.7.13). Catalysed by mannose-1-phosphate guanylyltransferase: Ent638_2644, Ent638_2663.
Anthraniloyl-CoA <=> 2-Methylquinolin-4-ol. Anthraniloyl-CoA + 2 Malonyl-CoA <=> 2-Methylquinolin-4-ol + 3 CO2 + 3 CoA (R12049, EC 2.3.1.-). Catalysed by acyl carrier protein: Ent638_1609, Ent638_3886, Ent638_3887.
Indoleglycerol phosphate <=> Indole. Indoleglycerol phosphate <=> Indole + D-Glyceraldehyde 3-phosphate (R02340, EC 4.2.1.20). Catalysed by tryptophan synthase alpha chain: Ent638_2208; tryptophan synthase beta chain: Ent638_2207.
L-Methionine <=> S-Adenosyl-L-methionine. Orthophosphate + Diphosphate + S-Adenosyl-L-methionine <=> ATP + L-Methionine + H2O (R00177, EC 2.5.1.6). Catalysed by S-adenosylmethionine synthetase: Ent638_3346.
Prephenate <=> L-Arogenate. Oxaloacetate + L-Arogenate <=> L-Aspartate + Prephenate (R01731, EC 2.6.1.57). Catalysed by aromatic-amino-acid transaminase: Ent638_0258.
L-Arogenate <=> L-Phenylalanine. L-Arogenate <=> L-Phenylalanine + H2O + CO2 (R00691, EC 4.2.1.51). Catalysed by chorismate mutase / prephenate dehydratase: Ent638_3077.
L-Lysine <=> Cadaverine. L-Lysine <=> Cadaverine + CO2 (R00462, EC 4.1.1.18). Catalysed by lysine decarboxylase: Ent638_0724.
L-Glutamate + L-Cysteine => gamma-L-Glutamyl-L-cysteine. ATP + L-Glutamate + L-Cysteine <=> ADP + Orthophosphate + gamma-L-Glutamyl-L-cysteine (R00894, EC 6.3.2.2). Catalysed by glutamate---cysteine ligase: Ent638_3168.
trans,trans-Farnesyl diphosphate <=> di-trans,poly-cis-Undecaprenyl diphosphate. trans,trans-Farnesyl diphosphate + 8 Isopentenyl diphosphate <=> di-trans,poly-cis-Undecaprenyl diphosphate + 8 Diphosphate (R06447, EC 2.5.1.31). Catalysed by undecaprenyl diphosphate synthase: Ent638_0712.
trans,trans-Farnesyl diphosphate <=> all-trans-Octaprenyl diphosphate. trans,trans-Farnesyl diphosphate + 5 Isopentenyl diphosphate <=> all-trans-Octaprenyl diphosphate + 5 Diphosphate (R09248, EC 2.5.1.90). Catalysed by octaprenyl-diphosphate synthase: Ent638_3623.
Acyl-carrier protein + Malonyl-CoA <=> Malonyl-[acyl-carrier protein]. Malonyl-CoA + Acyl-carrier protein <=> CoA + Malonyl-[acyl-carrier protein] (R01626, EC 2.3.1.39). Catalysed by [acyl-carrier-protein] S-malonyltransferase: Ent638_1607.
Acetyl-CoA <=> Malonyl-CoA. ATP + Acetyl-CoA + HCO3- <=> ADP + Orthophosphate + Malonyl-CoA (R00742, EC 6.4.1.2). Catalysed by acetyl-CoA carboxylase, biotin carboxylase subunit: Ent638_3694; acetyl-CoA carboxylase carboxyl transferase subunit alpha: Ent638_0723; acetyl-CoA carboxylase carboxyl transferase subunit beta: Ent638_2865; acetyl-CoA carboxylase biotin carboxyl carrier protein: Ent638_3693.
Acetate <=> Acetyl-CoA. ATP + Acetate + CoA <=> AMP + Diphosphate + Acetyl-CoA (R00235, EC 6.2.1.1). Catalysed by acetyl-CoA synthetase: Ent638_0276.
Propanoyl-CoA + Acetyl-CoA <=> 2-Methylacetoacetyl-CoA. Propanoyl-CoA + Acetyl-CoA <=> CoA + 2-Methylacetoacetyl-CoA (R00927, EC 2.3.1.16). Catalysed by acetyl-CoA acyltransferase: Ent638_2882, Ent638_3950.
cis-beta-D-Glucosyl-2-hydroxycinnamate <=> cis-2-Hydroxycinnamate. cis-beta-D-Glucosyl-2-hydroxycinnamate + H2O <=> cis-2-Hydroxycinnamate + D-Glucose (R04998, EC 3.2.1.21). Catalysed by beta-glucosidase: Ent638_2731; beta-glucosidase: Ent638_3281.
Acetaldehyde <=> Acetate. Acetaldehyde + NADP+ + H2O <=> Acetate + NADPH + H+ (R00711, EC 1.2.1.-). Catalysed by aldehyde dehydrogenase: Ent638_0143.
Malonyl-CoA <=> Dodecanoyl-[acyl-carrier protein]. Malonyl-CoA + Acetyl-CoA <=> Dodecanoyl-[acyl-carrier protein] (R11671). Catalysed by 3-oxoacyl-[acyl-carrier protein] reductase: Ent638_1608, Ent638_2515, Ent638_2516, Ent638_3898; enoyl-[acyl-carrier protein] reductase I: Ent638_2178; [acyl-carrier-protein] S-malonyltransferase: Ent638_1607.
L-Aspartate <=> Oxaloacetate. L-Aspartate + 2-Oxoglutarate <=> Oxaloacetate + L-Glutamate (R00355, EC 2.6.1.1). Catalysed by aspartate aminotransferase: Ent638_1447.
Oxaloacetate <=> Phosphoenolpyruvate. ATP + Oxaloacetate <=> ADP + Phosphoenolpyruvate + CO2 (R00341, EC 4.1.1.49). Catalysed by phosphoenolpyruvate carboxykinase (ATP): Ent638_3816.
Pyruvate <=> Phosphoenolpyruvate. ATP + Pyruvate + H2O <=> AMP + Phosphoenolpyruvate + Orthophosphate (R00199, EC 2.7.9.2). Catalysed by pyruvate, water dikinase: Ent638_1745.
Pyruvate <=> Phosphoenolpyruvate. ATP + Pyruvate <=> ADP + Phosphoenolpyruvate (R00200, EC 2.7.1.40). Catalysed by pyruvate kinase: Ent638_1768, Ent638_2423.
Pyruvate <=> Acetyl-CoA. Pyruvate + CoA + NAD+ <=> Acetyl-CoA + CO2 + NADH + H+ (R00209, EC 1.2.1.104). Catalysed by pyruvate dehydrogenase E1 component: Ent638_0660; dihydrolipoyl dehydrogenase: Ent638_0662; pyruvate dehydrogenase E2 component (dihydrolipoyllysine-residue acetyltransferase): Ent638_0661.
Pyruvate <=> Acetyl-CoA. 2 Reduced ferredoxin + Acetyl-CoA + CO2 + 2 H+ <=> 2 Oxidized ferredoxin + Pyruvate + CoA (R01196, EC 1.2.7.1). Catalysed by pyruvate-ferredoxin/flavodoxin oxidoreductase: Ent638_2136.
4-Coumarate <=> 4-Hydroxystyrene. 4-Coumarate <=> 4-Hydroxystyrene + CO2 (R02952, EC 4.1.1.102). Catalysed by flavin prenyltransferase: Ent638_2860.
Sinapyl alcohol <=> Syringyl lignin (R03919, EC 1.11.1.21). Catalysed by catalase-peroxidase: Ent638_4032.
L-Tyrosine <=> 3-(4-Hydroxyphenyl)pyruvate. L-Tyrosine + 2-Oxoglutarate <=> 3-(4-Hydroxyphenyl)pyruvate + L-Glutamate (R00734, EC 2.6.1.1, 2.6.1.57, 2.6.1.9). Catalysed by aspartate aminotransferase: Ent638_1447; histidinol-phosphate aminotransferase: Ent638_2633; aromatic-amino-acid transaminase: Ent638_0258.
Coniferyl alcohol <=> Guaiacyl lignin (R02596, EC 1.11.1.21). Catalysed by catalase-peroxidase: Ent638_4032.
4-Coumaryl alcohol <=> p-Hydroxyphenyl lignin (R04007, EC 1.11.1.21). Catalysed by catalase-peroxidase: Ent638_4032.
Dimethylallyl diphosphate <=> tRNA containing 6-isopentenyladenosine. Dimethylallyl diphosphate + tRNA adenine <=> Diphosphate + tRNA containing 6-isopentenyladenosine (R01122, EC 2.5.1.75). Catalysed by tRNA dimethylallyltransferase: Ent638_0354.
Dimethylallyl diphosphate <=> 1-Hydroxy-2-methyl-2-butenyl 4-diphosphate. Dimethylallyl diphosphate + 2 Oxidized ferredoxin + H2O <=> 1-Hydroxy-2-methyl-2-butenyl 4-diphosphate + 2 Reduced ferredoxin + 2 H+ (R08210, EC 1.17.7.4). Catalysed by 4-hydroxy-3-methylbut-2-en-1-yl diphosphate reductase: Ent638_0587.
Menaquinone <=> Menaquinol. Menaquinone + H+ + NADH <=> Menaquinol + NAD+ (R02964, EC 1.6.5.2). Catalysed by NAD(P)H dehydrogenase (quinone): Ent638_1516; NAD(P)H dehydrogenase (quinone): Ent638_0383.
Isochorismate <=> (2S,3S)-2,3-Dihydro-2,3-dihydroxybenzoate. Isochorismate + H2O <=> (2S,3S)-2,3-Dihydro-2,3-dihydroxybenzoate + Pyruvate (R03037, EC 3.3.2.1). Catalysed by bifunctional isochorismate lyase / aryl carrier protein: Ent638_1127.
(2S,3S)-2,3-Dihydro-2,3-dihydroxybenzoate <=> 2,3-Dihydroxybenzoate. (2S,3S)-2,3-Dihydro-2,3-dihydroxybenzoate + NAD+ <=> 2,3-Dihydroxybenzoate + NADH + H+ (R01505, EC 1.3.1.28). Catalysed by 2,3-dihydro-2,3-dihydroxybenzoate dehydrogenase: Ent638_1128.
2,3-Dihydroxybenzoate <=> Enterochelin. 6 ATP + 3 2,3-Dihydroxybenzoate + 3 L-Serine <=> Enterochelin + 6 AMP + 6 Diphosphate (R07644, EC 6.3.2.14). Catalysed by bifunctional isochorismate lyase / aryl carrier protein: Ent638_1127; enterobactin synthetase component D / holo-[acyl-carrier protein] synthase: Ent638_1115; 2,3-dihydroxybenzoate---[aryl-carrier protein] ligase: Ent638_1126; L-serine---[L-seryl-carrier protein] ligase: Ent638_1119.
Phylloquinol <=> Phylloquinone. Phylloquinone + NADH + H+ <=> Phylloquinol + NAD+ (R03816, EC 1.6.5.2). Catalysed by NAD(P)H dehydrogenase (quinone): Ent638_1516; NAD(P)H dehydrogenase (quinone): Ent638_0383.
(S)-2-Acetolactate <=> (R)-Acetoin. (S)-2-Acetolactate <=> (R)-Acetoin + CO2 (R02948, EC 4.1.1.5). Catalysed by acetolactate decarboxylase: Ent638_2026.
Diacetyl <=> (S)-Acetoin. Diacetyl + NADH + H+ <=> (S)-Acetoin + NAD+ (R09078, EC 1.1.1.304). Catalysed by meso-butanediol dehydrogenase / (S,S)-butanediol dehydrogenase / diacetyl reductase: Ent638_2028.
L-Valine <=> 3-Methyl-2-oxobutanoic acid. L-Valine + Pyruvate <=> 3-Methyl-2-oxobutanoic acid + L-Alanine (R01215, EC 2.6.1.66). Catalysed by valine--pyruvate aminotransferase: Ent638_0149; alanine-synthesizing transaminase: Ent638_2834.
2-Oxoglutarate <=> Succinyl-CoA. 2-Oxoglutarate + CoA + NAD+ <=> Succinyl-CoA + CO2 + NADH + H+ (R08549, EC 1.2.1.105). Catalysed by 2-oxoglutarate dehydrogenase E1 component: Ent638_1226; dihydrolipoyl dehydrogenase: Ent638_0662; 2-oxoglutarate dehydrogenase E2 component (dihydrolipoamide succinyltransferase): Ent638_1227.
L-Glutamate <=> 2-Oxoglutarate. 2 L-Glutamate + NADP+ <=> L-Glutamine + 2-Oxoglutarate + NADPH + H+ (R00114, EC 1.4.1.13). Catalysed by glutamate synthase (NADPH) large chain: Ent638_3656; glutamate synthase (NADPH) small chain: Ent638_3657.
L-Glutamate <=> L-Glutamyl 5-phosphate. ATP + L-Glutamate <=> ADP + L-Glutamyl 5-phosphate (R00239, EC 2.7.2.11). Catalysed by glutamate 5-kinase: Ent638_0768.
L-Glutamate <=> N-Acetyl-L-glutamate. Acetyl-CoA + L-Glutamate <=> CoA + N-Acetyl-L-glutamate (R00259, EC 2.3.1.1). Catalysed by amino-acid N-acetyltransferase: Ent638_3261.
N-Acetyl-L-glutamate <=> N-Acetyl-L-glutamate 5-phosphate. ATP + N-Acetyl-L-glutamate <=> ADP + N-Acetyl-L-glutamate 5-phosphate (R02649, EC 2.7.2.8). Catalysed by acetylglutamate kinase: Ent638_4027.
L-Glutamate + L-Aspartate 4-semialdehyde <=> 2-Oxoglutarate + L-2,4-Diaminobutanoate (R06977, EC 2.6.1.76). Catalysed by diaminobutyrate-2-oxoglutarate transaminase: Ent638_2713.
Links L-2,4-Diaminobutanoate and 1,3-Diaminopropane. L-2,4-Diaminobutanoate <=> 1,3-Diaminopropane + CO2 (R07650, EC 4.1.1.86). Catalysed by L-2,4-diaminobutyrate decarboxylase: Ent638_2714.
Uroporphyrinogen I <=> Coproporphyrinogen I. Uroporphyrinogen I <=> Coproporphyrinogen I + 4 CO2 (R04972, EC 4.1.1.37). Catalysed by uroporphyrinogen decarboxylase: Ent638_0210.
Heme <=> Heme O. Heme + H2O + trans,trans-Farnesyl diphosphate <=> Heme O + Diphosphate (R07411, EC 2.5.1.141). Catalysed by heme o synthase: Ent638_0895.
3-Phospho-D-glycerate <=> 3-Phospho-D-glyceroyl phosphate. ATP + 3-Phospho-D-glycerate <=> ADP + 3-Phospho-D-glyceroyl phosphate (R01512, EC 2.7.2.3). Catalysed by phosphoglycerate kinase: Ent638_3339.
3-Phospho-D-glycerate <=> 3-Phosphonooxypyruvate. 3-Phospho-D-glycerate + NAD+ <=> 3-Phosphonooxypyruvate + NADH + H+ (R01513, EC 1.1.1.95). Catalysed by D-3-phosphoglycerate dehydrogenase / 2-oxoglutarate reductase: Ent638_3332.
L-Serine <=> Pyruvate. L-Serine <=> Pyruvate + Ammonia (R00220, EC 4.3.1.17, 4.3.1.19). Catalysed by L-serine dehydratase: Ent638_2383, Ent638_3250; threonine dehydratase: Ent638_3564, Ent638_4011.
L-Serine <=> O-Phospho-L-serine. O-Phospho-L-serine + H2O <=> L-Serine + Orthophosphate (R00582, EC 3.1.3.3). Catalysed by phosphoserine phosphatase: Ent638_0547.
O-Phospho-L-serine <=> 3-Phosphonooxypyruvate. O-Phospho-L-serine + 2-Oxoglutarate <=> 3-Phosphonooxypyruvate + L-Glutamate (R04173, EC 2.6.1.52). Catalysed by phosphoserine aminotransferase: Ent638_1427.
L-Serine <=> L-Cysteine. L-Serine + Hydrogen sulfide <=> L-Cysteine + H2O (R00891, EC 4.2.1.22). Catalysed by cystathionine beta-synthase: Ent638_1770.
L-Serine <=> L-Cystathionine. L-Serine + L-Homocysteine <=> L-Cystathionine + H2O (R01290, EC 4.2.1.22). Catalysed by cystathionine beta-synthase: Ent638_1770.
L-Cystathionine <=> L-Cysteine. L-Cystathionine + H2O <=> L-Cysteine + Ammonia + 2-Oxobutanoate (R01001, EC 4.4.1.1). Catalysed by cystathionine gamma-lyase: Ent638_1769.
L-Cystathionine <=> L-Homocysteine. L-Cystathionine + H2O <=> L-Homocysteine + Ammonia + Pyruvate (R01286, EC 4.4.1.13). Catalysed by cysteine-S-conjugate beta-lyase: Ent638_3418; cysteine-S-conjugate beta-lyase: Ent638_1826.
L-Homocysteine <=> L-Methionine. 5-Methyltetrahydrofolate + L-Homocysteine <=> Tetrahydrofolate + L-Methionine (R00946, EC 2.1.1.13). Catalysed by 5-methyltetrahydrofolate--homocysteine methyltransferase: Ent638_0222.
2-(2'-Methylthio)ethylmalic acid <=> 3-(2'-Methylthio)ethylmalic acid (R08620, EC 4.2.1.170). Catalysed by 3-isopropylmalate/(R)-2-methylmalate dehydratase large subunit: Ent638_0620.
2-Oxo-5-methylthiopentanoic acid <=> Homomethionine. 2-Oxo-5-methylthiopentanoic acid + L-Amino acid <=> Homomethionine + 2-Oxo acid (R08622, EC 2.6.1.-). Catalysed by branched-chain amino acid aminotransferase: Ent638_4013.
L-Homocysteine <=> L-Methionine. 5-Methyltetrahydropteroyltri-L-glutamate + L-Homocysteine <=> Tetrahydropteroyltri-L-glutamate + L-Methionine (R04405, EC 2.1.1.14). Catalysed by 5-methyltetrahydropteroyltriglutamate--homocysteine methyltransferase: Ent638_2113, Ent638_3967.
L-Homocysteine <=> L-Methionine. S-Methyl-L-methionine + L-Homocysteine <=> 2 L-Methionine (R11063, EC 2.1.1.10). Catalysed by homocysteine S-methyltransferase: Ent638_0828.
D-Glycerate <=> 2-Phospho-D-glycerate. D-Glycerate + ATP <=> 2-Phospho-D-glycerate + ADP (R08572, EC 2.7.1.165). Catalysed by glycerate 2-kinase: Ent638_3239, Ent638_3566.
2-Phospho-D-glycerate <=> Phosphoenolpyruvate. 2-Phospho-D-glycerate <=> Phosphoenolpyruvate + H2O (R00658, EC 4.2.1.11). Catalysed by enolase 1/2/3: Ent638_3233.
2-Phospho-D-glycerate <=> 3-Phospho-D-glycerate (R01518, EC 5.4.2.11, 5.4.2.12). Catalysed by 2,3-bisphosphoglycerate-dependent phosphoglycerate mutase: Ent638_1246; 2,3-bisphosphoglycerate-independent phosphoglycerate mutase: Ent638_0123; 2,3-bisphosphoglycerate-dependent phosphoglycerate mutase: Ent638_0556.
Ammonia <=> Carbamoyl phosphate. ATP + Ammonia + HCO3- <=> ADP + Carbamoyl phosphate + H2O (R00150, EC 2.7.2.2). Catalysed by carbamate kinase: Ent638_0451, Ent638_3141.
Ammonia <=> L-Glutamine. L-Glutamine + H2O <=> L-Glutamate + Ammonia (R00256, EC 3.5.1.2, 6.3.5.5). Catalysed by glutaminase: Ent638_2007; carbamoyl-phosphate synthase large subunit: Ent638_0592; carbamoyl-phosphate synthase small subunit: Ent638_0591.
L-Proline <=> (S)-1-Pyrroline-5-carboxylate. L-Proline + NAD+ <=> (S)-1-Pyrroline-5-carboxylate + NADH + H+ (R01248, EC 1.5.1.2). Catalysed by pyrroline-5-carboxylate reductase: Ent638_0857.
L-Proline <=> (S)-1-Pyrroline-5-carboxylate. L-Proline + NADP+ <=> (S)-1-Pyrroline-5-carboxylate + NADPH + H+ (R01251, EC 1.5.1.2). Catalysed by pyrroline-5-carboxylate reductase: Ent638_0857.
L-Proline <=> (S)-1-Pyrroline-5-carboxylate. L-Proline + Quinone <=> (S)-1-Pyrroline-5-carboxylate + Hydroquinone (R01253, EC 1.5.5.2). Catalysed by RHH-type transcriptional regulator, proline utilization regulon repressor / proline dehydrogenase / delta 1-pyrroline-5-carboxylate dehydrogenase: Ent638_1541.
ATP + Glycerol <=> ADP + sn-Glycerol 3-phosphate (R00847, EC 2.7.1.30). Catalysed by glycerol kinase: Ent638_4047.
Links Glycerol and Glycerone. Glycerol + NAD+ <=> Glycerone + NADH + H+ (R01034, EC 1.1.1.6). Catalysed by glycerol dehydrogenase: Ent638_4031.
ATP + Glycerone <=> ADP + Glycerone phosphate (R01011, EC 2.7.1.29). Catalysed by triose/dihydroxyacetone kinase / FAD-AMP lyase (cyclizing): Ent638_3653.
Phosphatidate <=> CDP-diacylglycerol. CDP-diacylglycerol + H2O <=> CMP + Phosphatidate (R01797, EC 3.6.1.26). Catalysed by CDP-diacylglycerol pyrophosphatase: Ent638_4054.
CDP-diacylglycerol <=> Phosphatidylserine. CDP-diacylglycerol + L-Serine <=> CMP + Phosphatidylserine (R01800, EC 2.7.8.8). Catalysed by CDP-diacylglycerol---serine O-phosphatidyltransferase: Ent638_3070.
Phosphatidylserine <=> Phosphatidylethanolamine. Phosphatidylserine <=> Phosphatidylethanolamine + CO2 (R02055, EC 4.1.1.65). Catalysed by phosphatidylserine decarboxylase: Ent638_0346.
Phosphatidate <=> CDP-diacylglycerol. CTP + Phosphatidate <=> Diphosphate + CDP-diacylglycerol (R01799, EC 2.7.7.41). Catalysed by phosphatidate cytidylyltransferase: Ent638_0713.
Phosphatidate <=> 1-Acyl-sn-glycerol 3-phosphate. Phosphatidate + CoA <=> 1-Acyl-sn-glycerol 3-phosphate + Acyl-CoA (R02241, EC 2.3.1.51). Catalysed by 1-acyl-sn-glycerol-3-phosphate acyltransferase: Ent638_3426.
1,2-Diacyl-sn-glycerol <=> Phosphatidate. ATP + 1,2-Diacyl-sn-glycerol <=> ADP + Phosphatidate (R02240, EC 2.7.1.107). Catalysed by diacylglycerol kinase (ATP): Ent638_0246.
Phosphatidylcholine <=> (9Z,12Z,15Z)-Octadecatrienoic acid. Phosphatidylcholine + H2O <=> 1-Acyl-sn-glycero-3-phosphocholine + (9Z,12Z,15Z)-Octadecatrienoic acid (R07859, EC 3.1.1.4). Catalysed by phospholipase A1/A2: Ent638_3975.
Phosphatidylcholine <=> (9Z,12Z,15Z)-Octadecatrienoic acid. Phosphatidylcholine + H2O <=> 2-Acyl-sn-glycero-3-phosphocholine + (9Z,12Z,15Z)-Octadecatrienoic acid (R07860, EC 3.1.1.32). Catalysed by phospholipase A1/A2: Ent638_3975.
ADP <=> ATP. ATP + NDP <=> ADP + Nucleoside triphosphate (R00331, EC 2.7.4.6). Catalysed by nucleoside-diphosphate kinase: Ent638_3012.
